blankName (saracardoso/Metabolic_Models): Carnitine shuttle (cytosolic)
Organism: Homo sapiens
56 reactions and 3 genes.

reaction | equation | compartment | EC | gene rule | PMID
MAR02591 | CoA + O-acetylcarnitine → acetyl-CoA + L-carnitine | cytosol | 2.3.1.21 | CPT1A or CPT1C or CPT1B | 14598172, 2351134, 6361812, 8132483 Closed in the default model.
MAR00159 | butyryl-CoA + L-carnitine ⇌ CoA + O-butanoylcarnitine | cytosol | 2.3.1.21 | CPT1A or CPT1C or CPT1B | 12133002, 4475632, 5810070
MAR02594 | CoA + O-propanoylcarnitine ⇌ L-carnitine + propanoyl-CoA | cytosol | 2.3.1.21 | CPT1A or CPT1C or CPT1B | 12133002, 4475632, 5810070
MAR02599 | CoA + malonyl-carnitin ⇌ L-carnitine + malonyl-CoA | cytosol | 2.3.1.21 | CPT1A or CPT1C or CPT1B | 1735445, 1988962, 2355017, 6361812, 7892212
MAR02605 | CoA + tridecanoylcarnitine ⇌ L-carnitine + tridecanoyl-CoA | cytosol | 2.3.1.21 | CPT1A or CPT1C or CPT1B | -
MAR02611 | (9E)-tetradecenoyl-CoA + L-carnitine ⇌ CoA + tetradecenoylcarnitine(5) | cytosol | 2.3.1.21 | CPT1A or CPT1C or CPT1B | -
MAR02614 | (7Z)-tetradecenoyl-CoA + L-carnitine ⇌ CoA + tetradecenoylcarnitine(7) | cytosol | 2.3.1.21 | CPT1A or CPT1C or CPT1B | -
MAR02620 | 5-tetradecenoyl-CoA + L-carnitine ⇌ CoA + tetradecenoylcarnitine(9) | cytosol | 2.3.1.21 | CPT1A or CPT1C or CPT1B | -
MAR02623 | CoA + pentadecanoylcarnitine ⇌ L-carnitine + pentadecanoyl-CoA | cytosol | 2.3.1.21 | CPT1A or CPT1C or CPT1B | -
MAR02633 | 7-hexadecenoyl-CoA + L-carnitine → CoA + hexadecenoylcarnitine(9) | cytosol | 2.3.1.21 | CPT1A or CPT1C or CPT1B | - Closed in the default model.
MAR02642 | CoA + heptadecanoylcarnitine ⇌ heptadecanoyl-CoA + L-carnitine | cytosol | 2.3.1.21 | CPT1A or CPT1C or CPT1B | -
MAR02648 | (10Z)-heptadecenoyl-CoA + L-carnitine ⇌ CoA + heptadecenoylcarnitine(7) | cytosol | 2.3.1.21 | CPT1A or CPT1C or CPT1B | -
MAR02651 | 9-heptadecenoyl-CoA + L-carnitine ⇌ CoA + heptadecenoylcarnitine(8) | cytosol | 2.3.1.21 | CPT1A or CPT1C or CPT1B | -
MAR02654 | CoA + stearoylcarnitine ⇌ L-carnitine + stearoyl-CoA | cytosol | 2.3.1.21 | CPT1A or CPT1C or CPT1B | -
MAR02657 | (13Z)-octadecenoyl-CoA + L-carnitine → CoA + octadecenoylcarnitine(5) | cytosol | 2.3.1.21 | CPT1A or CPT1C or CPT1B | - Closed in the default model.
MAR02660 | CoA + octadecenoylcarnitine(7) ⇌ cis-vaccenoyl-CoA + L-carnitine | cytosol | 2.3.1.21 | CPT1A or CPT1C or CPT1B | -
MAR02663 | CoA + L-oleoylcarnitine ⇌ L-carnitine + oleoyl-CoA | cytosol | 2.3.1.21 | CPT1A or CPT1C or CPT1B | 1735445, 1988962, 2355017, 6361812, 7892212
MAR02666 | (9E)-octadecenoyl-CoA + L-carnitine → (9E)-octadecenoylcarnitine + CoA | cytosol | 2.3.1.21 | CPT1A or CPT1C or CPT1B | - Closed in the default model.
MAR02669 | (7Z)-octadecenoyl-CoA + L-carnitine ⇌ CoA + octadecenoylcarnitine(11) | cytosol | 2.3.1.21 | CPT1A or CPT1C or CPT1B | -
MAR02672 | (6Z,9Z)-octadecadienoyl-CoA + L-carnitine ⇌ (6Z,9Z)-octadecadienoylcarnitine + CoA | cytosol | 2.3.1.21 | CPT1A or CPT1C or CPT1B | -
MAR02675 | CoA + nonadecanoylcarnitine ⇌ L-carnitine + nonadecanoyl-CoA | cytosol | 2.3.1.21 | CPT1A or CPT1C or CPT1B | -
MAR02678 | CoA + eicosanoylcarnitine ⇌ eicosanoyl-CoA + L-carnitine | cytosol | 2.3.1.21 | CPT1A or CPT1C or CPT1B | -
MAR02681 | (13Z)-eicosenoyl-CoA + L-carnitine ⇌ CoA + eicosenoylcarnitine(7) | cytosol | 2.3.1.21 | CPT1A or CPT1C or CPT1B | -
MAR02684 | (11Z)-eicosenoyl-CoA + L-carnitine ⇌ CoA + eicosenoylcarnitine(9) | cytosol | 2.3.1.21 | CPT1A or CPT1C or CPT1B | -
MAR02687 | 9-eicosenoyl-CoA + L-carnitine ⇌ CoA + eicosenoylcarnitine(11) | cytosol | 2.3.1.21 | CPT1A or CPT1C or CPT1B | -
MAR02690 | (8Z,11Z)-eicosadienoyl-CoA + L-carnitine ⇌ (8Z,11Z)-eicosadienoylcarnitine + CoA | cytosol | 2.3.1.21 | CPT1A or CPT1C or CPT1B | -
MAR02693 | (5Z,8Z,11Z)-eicosatrienoyl-CoA + L-carnitine ⇌ (5Z,8Z,11Z)-eicosatrienoylcarnitine + CoA | cytosol | 2.3.1.21 | CPT1A or CPT1C or CPT1B | -
MAR02699 | CoA + heneicosanoylcarnitine ⇌ heneicosanoyl-CoA + L-carnitine | cytosol | 2.3.1.21 | CPT1A or CPT1C or CPT1B | -
MAR02702 | CoA + docosanoylcarnitine ⇌ docosanoyl-CoA + L-carnitine | cytosol | 2.3.1.21 | CPT1A or CPT1C or CPT1B | -
MAR02705 | (13Z)-docosenoyl-CoA + L-carnitine ⇌ CoA + docosenoylcarnitine | cytosol | 2.3.1.21 | CPT1A or CPT1C or CPT1B | -
MAR02708 | (11Z)-docosenoyl-CoA + L-carnitine ⇌ CoA + docosenoylcarnitine(11) | cytosol | 2.3.1.21 | CPT1A or CPT1C or CPT1B | -
MAR02711 | CoA + octadecatrienoylcarnitine ⇌ L-carnitine + linolenoyl-CoA | cytosol | 2.3.1.21 | CPT1A or CPT1C or CPT1B | -
MAR02714 | (6Z,9Z,12Z,15Z)-octadecatetraenoyl-CoA + L-carnitine ⇌ (6Z,9Z,12Z,15Z)-octadecatetraenoylcarnitine + CoA | cytosol | 2.3.1.21 | CPT1A or CPT1C or CPT1B | -
MAR02717 | (8Z,11Z,14Z,17Z)-eicosatetraenoyl-CoA + L-carnitine ⇌ (8Z,11Z,14Z,17Z)-eicosatetraenoylcarnitine + CoA | cytosol | 2.3.1.21 | CPT1A or CPT1C or CPT1B | -
MAR02720 | (5Z,8Z,11Z,14Z,17Z)-eicosapentaenoyl-CoA + L-carnitine ⇌ (5Z,8Z,11Z,14Z,17Z)-eicosapentaenoylcarnitine + CoA | cytosol | 2.3.1.21 | CPT1A or CPT1C or CPT1B | -
MAR02726 | (7Z,10Z,13Z,16Z,19Z)-docosapentaenoyl-CoA + L-carnitine ⇌ (7Z,10Z,13Z,16Z,19Z)-docosapentaenoylcarnitine + CoA | cytosol | 2.3.1.21 | CPT1A or CPT1C or CPT1B | -
MAR02730 | (4Z,7Z,10Z,13Z,16Z,19Z)-docosahexaenoyl-CoA + L-carnitine ⇌ CoA + docosahexaenoylcarnitine | cytosol | 2.3.1.21 | CPT1A or CPT1C or CPT1B | -
MAR02733 | (11Z,14Z,17Z)-eicosatrienoyl-CoA + L-carnitine ⇌ (11Z,14Z,17Z)-eicosatrienoylcarnitine + CoA | cytosol | 2.3.1.21 | CPT1A or CPT1C or CPT1B | -
MAR02736 | 13,16,19-docosatrienoyl-CoA + L-carnitine ⇌ 13,16,19-docosatrienoylcarnitine + CoA | cytosol | 2.3.1.21 | CPT1A or CPT1C or CPT1B | -
MAR02739 | 10,13,16,19-docosatetraenoyl-CoA + L-carnitine ⇌ 10,13,16,19-docosatetraenoylcarnitine + CoA | cytosol | 2.3.1.21 | CPT1A or CPT1C or CPT1B | -
MAR02755 | arachidonyl-carnitine + CoA ⇌ arachidonyl-CoA + L-carnitine | cytosol | 2.3.1.21 | CPT1A or CPT1C or CPT1B | 1735445, 1988962, 2355017, 6361812, 7892212
MAR02759 | (7Z,10Z,13Z,16Z)-docosatetraenoyl-CoA + L-carnitine ⇌ CoA + ocosatetraenoylcarnitine | cytosol | 2.3.1.21 | CPT1A or CPT1C or CPT1B | -
MAR02762 | (4Z,7Z,10Z,13Z,16Z)-docosapentaenoyl-CoA + L-carnitine ⇌ (4Z,7Z,10Z,13Z,16Z)-docosapentaenoylcarnitine + CoA | cytosol | 2.3.1.21 | CPT1A or CPT1C or CPT1B | -
MAR02768 | (11Z,14Z)-eicosadienoyl-CoA + L-carnitine ⇌ CoA + eicosadienoylcarnitine | cytosol | 2.3.1.21 | CPT1A or CPT1C or CPT1B | -
MAR02771 | (13Z,16Z)-docosadienoyl-CoA + L-carnitine ⇌ (13Z,16Z)-docosadienoylcarnitine + CoA + H+ | cytosol | 2.3.1.21 | CPT1A or CPT1C or CPT1B | -
MAR02774 | 10,13,16-docosatrienoyl-CoA + L-carnitine ⇌ 10,13,16-docosatrienoylcarnitine + CoA | cytosol | 2.3.1.21 | CPT1A or CPT1C or CPT1B | -
MAR02877 | 12,15,18,21-tetracosatetraenoyl-CoA + L-carnitine ⇌ 12,15,18,21-tetracosatetraenoylcarnitine + CoA | cytosol | 2.3.1.21 | CPT1A or CPT1C or CPT1B | -
MAR03521 | 4(R),8-dimethyl-nonanoyl-CoA + L-carnitine ⇌ 4,8-dimethylnonanoylcarnitine + CoA | cytosol | - | - | -
MAR02602 | CoA + dodecanoylcarnitine → lauroyl-CoA + L-carnitine | cytosol | 2.3.1.21 | CPT1A or CPT1C or CPT1B | - Closed in the default model.
MAR02608 | CoA + tetradecanoylcarnitine → L-carnitine + myristoyl-CoA | cytosol | 2.3.1.21 | CPT1A or CPT1C or CPT1B | - Closed in the default model.
MAR02626 | CoA + L-palmitoylcarnitine → L-carnitine + palmitoyl-CoA | cytosol | 2.3.1.21 | CPT1A or CPT1C or CPT1B | 1735445, 1988962, 2355017, 6361812, 7892212, 14517221, 9691089, 11790793, 14711372, 11356169, 9344464 Closed in the default model.
MAR02636 | CoA + palmitoleoyl-carnitine → L-carnitine + palmitoleoyl-CoA | cytosol | 2.3.1.21 | CPT1A or CPT1C or CPT1B | 1735445, 1988962, 2355017, 6361812, 7892212 Closed in the default model.
MAR02742 | CoA + linoleic-carnitine → L-carnitine + linoleoyl-CoA | cytosol | 2.3.1.21 | CPT1A or CPT1C or CPT1B | 1735445, 1988962, 2355017, 6361812, 7892212 Closed in the default model.
MAR02746 | CoA + gamma-linolenoylcarnitine → gamma-linolenoyl-CoA + L-carnitine | cytosol | 2.3.1.21 | CPT1A or CPT1C or CPT1B | - Closed in the default model.
MAR02752 | CoA + eicosatrienoylcarnitine → dihomo-gamma-linolenoyl-CoA + L-carnitine | cytosol | 2.3.1.21 | CPT1A or CPT1C or CPT1B | - Closed in the default model.
MAR03032 | CoA + L-octanoylcarnitine → L-carnitine + octanoyl-CoA | cytosol | 2.3.1.21 | CPT1A or CPT1C or CPT1B | 1735445, 1988962, 2355017, 6361812, 7892212 Closed in the default model.

Genes: CPT1A, CPT1C, CPT1B